KBase model GCF_000761155.1: Glutathione metabolism
Organism: Pseudomonas rhizosphaerae
5 reactions and 9 genes.
The model file names no subsystems; reactions are grouped by the subsystem or pathway that their identifiers have in BiGG, VMH, KEGG or MetaCyc, so a group may be only a fragment of its pathway.

1. gamma-L-Glutamyl-L-cysteine:glycine ligase (ADP-forming) (rxn00351_c0), EC 6.3.2.3
   ATP + Glycine + gamma-Glutamylcysteine -> ADP + Phosphate + GSH + H+  (cytosol)
   Genes: LT40_RS14550
   KEGG R00497

2. glutathione gamma-glutamylaminopeptidase (rxn00350_c0), EC 2.3.2.2, 3.4.19.13
   H2O + GSH <-> L-Glutamate + Cys-Gly  (cytosol)
   Genes: LT40_RS00260 and LT40_RS11175
   KEGG R00494

3. L-Glutamate:L-cysteine gamma-ligase (ADP-forming) (rxn00646_c0), EC 6.3.2.2
   ATP + L-Glutamate + L-Cysteine -> ADP + Phosphate + H+ + gamma-Glutamylcysteine  (cytosol)
   Genes: LT40_RS17160
   KEGG R00894

4. L-cysteinylglycine dipeptidase (rxn00650_c0), EC 3.4.11.1, 3.4.11.2, 3.4.11.23
   H2O + Cys-Gly <-> Glycine + L-Cysteine  (cytosol)
   Genes: (LT40_RS00405 and LT40_RS07420) or LT40_RS03135 or LT40_RS06555
   KEGG R00899

5. glutathione:NADP+ oxidoreductase (rxn00086_c0), EC 1.6.4.2, 1.8.1.7
   NADP + 2 GSH <-> NADPH + H+ + Oxidized glutathione  (cytosol)
   Genes: LT40_RS09380
   KEGG R00115